A KEGG organism pathway
Organism: Mycobacterium tuberculosis variant microti (Prokaryotes > Bacteria > Actinomycetota > Mycobacterium)
Derived from the reference map by orthology, which does not show that the pathway is active here.

Genes
* RN08_2337: proteasome subunit alpha [K03432; EC 3.4.25.1]
* RN08_2338: proteasome subunit beta [K03433; EC 3.4.25.1]

Name of this pathway: Proteasome - Mycobacterium tuberculosis variant microti
KEGG pathway mmic03050
Class: Genetic Information Processing > Folding, sorting and degradation

The proteasome is a protein-destroying apparatus involved in many essential cellular functions, such as regulation of cell cycle, cell differentiation, signal transduction pathways, antigen processing for appropriate immune responses, stress signaling, inflammatory responses, and apoptosis. It is capable of degrading a variety of cellular proteins in a rapid and timely fashion and most substrate proteins are modified by ubiquitin before their degradation by the proteasome. The proteasome is a large protein complex consisting of a proteolytic core called the 20S particle and ancillary factors that regulate its activity in various ways. The most common form is the 26S proteasome containing one 20S core particle and two 19S regulatory particles that enable the proteasome to degrade ubiquitinated proteins by an ATP-dependent mechanism. Another form is the immunoproteasome containing two 11S regulatory particles, PA28 alpha and PA28 beta, which are induced by interferon gamma under the conditions of intensified immune response. Other regulatory particles include PA28 gamma and PA200. Although PA28 gamma also belongs to a family of activators of the 20S proteasome, it is localized within the nucleus and forms a homoheptamer. PA28 gamma has been implicated in the regulation of cell cycle progression and apoptosis. PA200 has been identified as a large nuclear protein that stimulates proteasomal hydrolysis of peptides.
